One subsystem of unknown_taxon_SEED_model (freiburgermsu/CommScores), a genome-scale metabolic model of an organism or community that the file does not name: 22 reactions and 41 genes.
The model file names no subsystems; reactions are grouped by the subsystem or pathway that their identifiers have in BiGG, VMH, KEGG or MetaCyc, so a group may be only a fragment of its pathway.

1. D-arabinitol:NAD 4-oxidoreductase, EC 1.1.1.11
   NAD + D-Lyxitol ⇌ NADH + H+ + D-Lyxulose  (cytosol)
   Genes: PAl_S11_assembly.RAST.CDS.1411 or PAl_S11_assembly.RAST.CDS.1411_mRNA

2. ATP:D-xylulose 5-phosphotransferase, EC 2.7.1.17
   ATP + D-Lyxulose → ADP + H+ + D-Xylulose5-phosphate  (cytosol)
   Genes: PAl_S11_assembly.RAST.CDS.2444 or PAl_S11_assembly.RAST.CDS.2444_mRNA or PAl_S11_assembly.RAST.CDS.4019 or PAl_S11_assembly.RAST.CDS.4019_mRNA

3. L-ribulose-5-phosphate 4-epimerase, EC 5.1.3.4
   L-ribulose-5-phosphate ⇌ D-Xylulose5-phosphate  (cytosol)
   Genes: PAl_S11_assembly.RAST.CDS.2158 or PAl_S11_assembly.RAST.CDS.2158_mRNA or PAl_S11_assembly.RAST.CDS.941 or PAl_S11_assembly.RAST.CDS.941_mRNA

4. D xylose aldose ketose isomerase, EC 5.3.1.5
   Xylose ⇌ D-Lyxulose  (cytosol)
   Genes: PAl_S11_assembly.RAST.CDS.4020

5. ATP:D-ribulose 5-phosphotransferase, EC 2.7.1.16, 2.7.1.47
   ATP + D-Ribulose → ADP + H+ + D-Ribulose5-phosphate  (cytosol)
   Genes: PAl_S11_assembly.RAST.CDS.1875 or PAl_S11_assembly.RAST.CDS.1875_mRNA

6. L Arabinose aldose ketose isomerase, EC 5.3.1.4
   L-Arabinose ⇌ L-Ribulose  (cytosol)
   Genes: PAl_S11_assembly.RAST.CDS.1874 or PAl_S11_assembly.RAST.CDS.1874_mRNA

7. ATP:L-ribulose 5-phosphotransferase, EC 2.7.1.16
   ATP + L-Ribulose → ADP + H+ + L-ribulose-5-phosphate  (cytosol)
   Genes: PAl_S11_assembly.RAST.CDS.1875 or PAl_S11_assembly.RAST.CDS.1875_mRNA

8. L-ribulose-5-phosphate 3-epimerase, EC 5.-.-.-, 5.1.3.1, 5.1.3.22
   L-ribulose-5-phosphate ⇌ L-Xylulose 5-phosphate  (cytosol)
   Genes: PAl_S11_assembly.RAST.CDS.2157 or PAl_S11_assembly.RAST.CDS.2157_mRNA

9. UTP:alpha-D-glucose-1-phosphate uridylyltransferase, EC 2.7.7.9
   UTP + Glucose-1-phosphate → PPi + UDP-glucose  (cytosol)
   Genes: PAl_S11_assembly.RAST.CDS.1243 or PAl_S11_assembly.RAST.CDS.1243_mRNA or PAl_S11_assembly.RAST.CDS.883 or PAl_S11_assembly.RAST.CDS.883_mRNA

10. UDP glucose NAD plus 6 oxidoreductase, EC 1.1.1.22
   H2O + 2 NAD + UDP-glucose ⇌ 2 NADH + 3 H+ + UDPglucuronate  (cytosol)
   Genes: PAl_S11_assembly.RAST.CDS.884 or PAl_S11_assembly.RAST.CDS.884_mRNA

11. 3-Dehydro-L-gulonate:NADP+ 2-oxidoreductase, EC 1.1.1.130
   NADP + 3-Dehydro-L-gulonate ⇌ NADPH + H+ + 2,3-Dioxo-L-gulonate  (cytosol)
   Genes: PAl_S11_assembly.RAST.CDS.2152 or PAl_S11_assembly.RAST.CDS.2152_mRNA

12. 3-Dehydro-L-gulonate:NAD+ 2-oxidoreductase, EC 1.1.1.130
   NAD + 3-Dehydro-L-gulonate ⇌ NADH + H+ + 2,3-Dioxo-L-gulonate  (cytosol)
   Genes: PAl_S11_assembly.RAST.CDS.2152 or PAl_S11_assembly.RAST.CDS.2152_mRNA

13. D Galacturonate aldose ketose isomerase, EC 5.3.1.12
   D-Galacturonate ⇌ D-Tagaturonate  (cytosol)
   Genes: PAl_S11_assembly.RAST.CDS.2812 or PAl_S11_assembly.RAST.CDS.2812_mRNA

14. D-Altronate:NAD+ 3-oxidoreductase, EC 1.1.1.58
   NAD + D-Altronate ⇌ NADH + H+ + D-Tagaturonate  (cytosol)
   Genes: PAl_S11_assembly.RAST.CDS.2811 or PAl_S11_assembly.RAST.CDS.2811_mRNA

15. D-Galacturonate aldose-ketose-isomerase, EC 5.3.1.12
   galacturonate ⇌ D-Tagaturonate  (cytosol)
   Genes: PAl_S11_assembly.RAST.CDS.2812 or PAl_S11_assembly.RAST.CDS.2812_mRNA

16. ATP L xylulose 1 phosphotransferase, EC 2.7.1.5
   ATP + L-Lyxulose → ADP + H+ + L-Xylulose 1-phosphate  (cytosol)
   Genes: PAl_S11_assembly.RAST.CDS.1573 or PAl_S11_assembly.RAST.CDS.1573_mRNA

17. D altronate hydro lyase 2 dehydro 3 deoxy D gluconate forming, EC 4.2.1.7
   D-Altronate → H2O + 2-keto-3-deoxygluconate  (cytosol)
   Genes: PAl_S11_assembly.RAST.CDS.2810 or PAl_S11_assembly.RAST.CDS.2810_mRNA

18. 2-Dehydro-3-deoxy-D-gluconate:NAD+ 5-oxidoreductase, EC 1.1.1.125, 1.1.1.127
   NAD + 2-keto-3-deoxygluconate ⇌ NADH + H+ + 2,5-Diketo-3-deoxy-D-gluconate  (cytosol)
   Genes: PAl_S11_assembly.RAST.CDS.1663

19. D-Mannonate:NAD+ 5-oxidoreductase, EC 1.1.1.57
   NAD + D-Mannonate ⇌ NADH + H+ + D-Fructuronate  (cytosol)
   Genes: PAl_S11_assembly.RAST.CDS.1276 or PAl_S11_assembly.RAST.CDS.1276_mRNA or PAl_S11_assembly.RAST.CDS.2952 or PAl_S11_assembly.RAST.CDS.2952_mRNA

20. D glucuronate aldose ketose isomerase, EC 5.3.1.12
   Glucuronate ⇌ D-Fructuronate  (cytosol)
   Genes: PAl_S11_assembly.RAST.CDS.2812 or PAl_S11_assembly.RAST.CDS.2812_mRNA

21. D-mannonate hydro-lyase, EC 4.2.1.8
   D-Mannonate → H2O + 2-keto-3-deoxygluconate  (cytosol)
   Genes: PAl_S11_assembly.RAST.CDS.3883 or PAl_S11_assembly.RAST.CDS.3883_mRNA

22. L lyxose aldose ketose isomerase, EC 5.3.1.-
   L-Lyxulose ⇌ L-Lyxose  (cytosol)
   Genes: PAl_S11_assembly.RAST.CDS.1574

Genes: PAl_S11_assembly.RAST.CDS.1411, PAl_S11_assembly.RAST.CDS.1411_mRNA, PAl_S11_assembly.RAST.CDS.884, PAl_S11_assembly.RAST.CDS.884_mRNA, PAl_S11_assembly.RAST.CDS.2444, PAl_S11_assembly.RAST.CDS.2444_mRNA, PAl_S11_assembly.RAST.CDS.4019, PAl_S11_assembly.RAST.CDS.4019_mRNA, PAl_S11_assembly.RAST.CDS.2158, PAl_S11_assembly.RAST.CDS.2158_mRNA, PAl_S11_assembly.RAST.CDS.941, PAl_S11_assembly.RAST.CDS.941_mRNA, PAl_S11_assembly.RAST.CDS.1875, PAl_S11_assembly.RAST.CDS.1875_mRNA, PAl_S11_assembly.RAST.CDS.1874, PAl_S11_assembly.RAST.CDS.1874_mRNA, PAl_S11_assembly.RAST.CDS.4020, PAl_S11_assembly.RAST.CDS.1243, PAl_S11_assembly.RAST.CDS.1243_mRNA, PAl_S11_assembly.RAST.CDS.883, PAl_S11_assembly.RAST.CDS.883_mRNA, PAl_S11_assembly.RAST.CDS.2152, PAl_S11_assembly.RAST.CDS.2152_mRNA, PAl_S11_assembly.RAST.CDS.1663, PAl_S11_assembly.RAST.CDS.2812, PAl_S11_assembly.RAST.CDS.2812_mRNA, PAl_S11_assembly.RAST.CDS.2811, PAl_S11_assembly.RAST.CDS.2811_mRNA, PAl_S11_assembly.RAST.CDS.1573, PAl_S11_assembly.RAST.CDS.1573_mRNA, PAl_S11_assembly.RAST.CDS.2157, PAl_S11_assembly.RAST.CDS.2157_mRNA, PAl_S11_assembly.RAST.CDS.2810, PAl_S11_assembly.RAST.CDS.2810_mRNA, PAl_S11_assembly.RAST.CDS.1276, PAl_S11_assembly.RAST.CDS.1276_mRNA, PAl_S11_assembly.RAST.CDS.2952, PAl_S11_assembly.RAST.CDS.2952_mRNA, PAl_S11_assembly.RAST.CDS.3883, PAl_S11_assembly.RAST.CDS.3883_mRNA, PAl_S11_assembly.RAST.CDS.1574

Subsystem: Pentose and glucuronate interconversions